Glycerophospholipid metabolism in an organism or community that the file does not name
Subsystem of SRR9220087.asm1 (Gibbons-Lab/2021_microbiome_course_data), a genome-scale metabolic model of an organism or community that the file does not name. It holds 86 reactions and 14 genes.
The model file names no subsystems; reactions are grouped by the subsystem or pathway that their identifiers have in BiGG, VMH, KEGG or MetaCyc, so a group may be only a fragment of its pathway.

1. 2-acyl-glycerophospho-glycerol acyltransferase (n-C14:0) (2AGPGAT140)
   2-Acyl-sn-glycero-3-phosphoglycerol (n-C14:0) + ATP + Tetradecanoate (n-C14:0) => AMP + Phosphatidylglycerol (ditetradecanoyl, n-C14:0) + Diphosphate  (cytosol)

2. 2-acyl-glycerophospho-glycerol acyltransferase (n-C16:0) (2AGPGAT160)
   2-Acyl-sn-glycero-3-phosphoglycerol (n-C16:0) + ATP + Hexadecanoate (n-C16:0) => AMP + Phosphatidylglycerol (dihexadecanoyl, n-C16:0) + Diphosphate  (cytosol)

3. 2-acyl-glycerophospho-glycerol acyltransferase (n-C18:0) (2AGPGAT180)
   2-Acyl-sn-glycero-3-phosphoglycerol (n-C18:0) + ATP + Octadecanoate (n-C18:0) => AMP + Phosphatidylglycerol (dioctadecanoyl, n-C18:0) + Diphosphate  (cytosol)

4. 2-acyl-glycerophospho-glycerol acyltransferase (n-C18:1) (2AGPGAT181)
   2-Acyl-sn-glycero-3-phosphoglycerol (n-C18:1) + ATP + Octadecenoate (n-C18:1) => AMP + Phosphatidylglycerol (dioctadec-11-enoyl, n-C18:1) + Diphosphate  (cytosol)

5. Acyl-(acyl carrier protein):phosphate acyltransferase (C12:0) (ACPPAT120)
   Dodecanoyl-ACP (n-C12:0ACP) + H+ + Phosphate => Acyl carrier protein + Dodecanoly-phosphate (n-C12:0)  (cytosol)
   Genes: k141_17_74 or k141_17_75

6. Acyl-phosphate:glycerol-3-phosphate acyltransferase (C12:0) (APG3PAT120)
   Dodecanoly-phosphate (n-C12:0) + Glycerol 3-phosphate => 1-dodecanoyl-sn-glycerol 3-phosphate + H+ + Phosphate  (cytosol)
   Genes: k141_59_8

7. 1-tetradecanoyl-sn-glycerol 3-phosphate O-acyltransferase (n-C12:0) (AGPAT120), EC 2.3.1.51
   1-dodecanoyl-sn-glycerol 3-phosphate + Dodecanoyl-ACP (n-C12:0ACP) => Acyl carrier protein + 1,2-didodecanoyl-sn-glycerol 3-phosphate  (cytosol)
   Genes: k141_59_12

8. CDP-diacylglycerol synthetase (n-C12:0) (DASYN120), EC 2.7.7.41
   CTP + H+ + 1,2-didodecanoyl-sn-glycerol 3-phosphate => CDP-1,2-didodecanoylglycerol + Diphosphate  (cytosol)
   Genes: k141_17_61 or k141_63_24

9. Phosphatidylglycerol synthase (n-C12:0) (PGSA120), EC 2.7.8.5
   CDP-1,2-didodecanoylglycerol + Glycerol 3-phosphate => CMP + H+ + Phosphatidylglycerophosphate (didodecanoyl, n-C12:0)  (cytosol)
   Genes: k141_63_65

10. Phosphatidylglycerol phosphate phosphatase (n-C14:0) (PGPP120), EC 3.1.3.27
   H2O + Phosphatidylglycerophosphate (didodecanoyl, n-C12:0) => Phosphatidylglycerol (didodecanoyl, n-C12:0) + Phosphate  (cytosol)

11. Acylphosphatase (C12:0) (APH120)
   Dodecanoly-phosphate (n-C12:0) + H2O => Dodecanoate (n-C12:0) + 2 H+ + Phosphate  (cytosol)
   Genes: k141_7_15

12. 2-acyl-glycerophospho-ethanolamine acyltransferase (n-C12:0) (2AGPEAT120)
   2-Acyl-sn-glycero-3-phosphoethanolamine (n-C12:0) + ATP + Dodecanoate (n-C12:0) => AMP + Phosphatidylethanolamine (didodecanoyl, n-C12:0) + Diphosphate  (cytosol)

13. Acyl-(acyl carrier protein):phosphate acyltransferase (C14:1) (ACPPAT141)
   H+ + Phosphate + Cis-tetradec-7-enoyl-[acyl-carrier protein] (n-C14:1) => Acyl carrier protein + Tetradecanoyl-phosphate (n-C14:1)  (cytosol)
   Genes: k141_17_74 or k141_17_75

14. Acyl-phosphate:glycerol-3-phosphate acyltransferase (C14:1) (APG3PAT141)
   Glycerol 3-phosphate + Tetradecanoyl-phosphate (n-C14:1) => 1-tetradec-7-enoyl-sn-glycerol 3-phosphate + H+ + Phosphate  (cytosol)
   Genes: k141_59_8

15. 1-tetradec-7-enoyl-sn-glycerol 3-phosphate O-acyltransferase (n-C14:1) (AGPAT141), EC 2.3.1.51
   1-tetradec-7-enoyl-sn-glycerol 3-phosphate + Cis-tetradec-7-enoyl-[acyl-carrier protein] (n-C14:1) => Acyl carrier protein + 1,2-ditetradec-7-enoyl-sn-glycerol 3-phosphate  (cytosol)

16. CDP-diacylglycerol synthetase (n-C14:1) (DASYN141), EC 2.7.7.41
   CTP + H+ + 1,2-ditetradec-7-enoyl-sn-glycerol 3-phosphate => CDP-1,2-ditetradec-7-enoylglycerol + Diphosphate  (cytosol)
   Genes: k141_63_24

17. Phosphatidylglycerol synthase (n-C14:1) (PGSA141)
   CDP-1,2-ditetradec-7-enoylglycerol + Glycerol 3-phosphate => CMP + H+ + Phosphatidylglycerophosphate (ditetradec-7-enoyl, n-C14:1)  (cytosol)
   Genes: k141_63_65

18. Phosphatidylglycerol phosphate phosphatase (n-C14:1) (PGPP141)
   H2O + Phosphatidylglycerophosphate (ditetradec-7-enoyl, n-C14:1) => Phosphatidylglycerol (ditetradec-7-enoyl, n-C14:1) + Phosphate  (cytosol)

19. Acylphosphatase (C14:1) (APH141)
   H2O + Tetradecanoyl-phosphate (n-C14:1) => 2 H+ + Phosphate + Tetradecenoate (n-C14:1)  (cytosol)
   Genes: k141_7_15

20. 2-acyl-glycerophospho-ethanolamine acyltransferase (n-C14:1) (2AGPEAT141)
   2-Acyl-sn-glycero-3-phosphoethanolamine (n-C14:1) + ATP + Tetradecenoate (n-C14:1) => AMP + Phosphatidylethanolamine (ditetradec-7-enoyl, n-C14:1) + Diphosphate  (cytosol)

21. Acyl-(acyl carrier protein):phosphate acyltransferase (C16:1) (ACPPAT161)
   H+ + Cis-hexadec-9-enoyl-[acyl-carrier protein] (n-C16:1) + Phosphate => Acyl carrier protein + Hexadecanoyl-phosphate (n-C16:1)  (cytosol)
   Genes: k141_17_74 or k141_17_75

22. Acyl-phosphate:glycerol-3-phosphate acyltransferase (C16:1) (APG3PAT161)
   Glycerol 3-phosphate + Hexadecanoyl-phosphate (n-C16:1) => 1-hexadec-9-enoyl-sn-glycerol 3-phosphate + H+ + Phosphate  (cytosol)
   Genes: k141_59_8

23. 1-hexadec-7-enoyl-sn-glycerol 3-phosphate O-acyltransferase (n-C16:1) (AGPAT161), EC 2.3.1.51
   1-hexadec-9-enoyl-sn-glycerol 3-phosphate + Cis-hexadec-9-enoyl-[acyl-carrier protein] (n-C16:1) => Acyl carrier protein + 1,2-dihexadec-9-enoyl-sn-glycerol 3-phosphate  (cytosol)
   Genes: k141_59_12

24. CDP-diacylglycerol synthetase (n-C16:1) (DASYN161), EC 2.7.7.41
   CTP + H+ + 1,2-dihexadec-9-enoyl-sn-glycerol 3-phosphate => CDP-1,2-dihexadec-9-enoylglycerol + Diphosphate  (cytosol)
   Genes: k141_17_61 or k141_63_24

25. Phosphatidylglycerol synthase (n-C16:1) (PGSA161), EC 2.7.8.5
   CDP-1,2-dihexadec-9-enoylglycerol + Glycerol 3-phosphate => CMP + H+ + Phosphatidylglycerophosphate (dihexadec-9-enoyl, n-C16:1)  (cytosol)
   Genes: k141_63_65

26. Phosphatidylglycerol phosphate phosphatase (n-C16:1) (PGPP161), EC 3.1.3.27
   H2O + Phosphatidylglycerophosphate (dihexadec-9-enoyl, n-C16:1) => Phosphatidylglycerol (dihexadec-9-enoyl, n-C16:1) + Phosphate  (cytosol)

27. Acylphosphatase (C16:1) (APH161)
   H2O + Hexadecanoyl-phosphate (n-C16:1) => 2 H+ + Hexadecenoate (n-C16:1) + Phosphate  (cytosol)
   Genes: k141_7_15

28. 2-acyl-glycerophospho-ethanolamine acyltransferase (n-C16:1) (2AGPEAT161)
   2-Acyl-sn-glycero-3-phosphoethanolamine (n-C16:1) + ATP + Hexadecenoate (n-C16:1) => AMP + Phosphatidylethanolamine (dihexadec-9enoyl, n-C16:1) + Diphosphate  (cytosol)

29. Aldose reductase (acetol) (ALR4x)
   Acetol cytosol + H+ + NADH => (R)-Propane-1,2-diol + NAD+  (cytosol)
   Genes: k141_26_36

30. Diacylglycerol kinase (n-C12:0) (DAGK120)
   1,2-Diacyl-sn-glycerol (didodecanoyl, n-C12:0) + ATP => ADP + H+ + 1,2-didodecanoyl-sn-glycerol 3-phosphate  (cytosol)
   Genes: k141_63_55

31. Diacylglycerol kinase (n-C14:0) (DAGK140)
   1,2-Diacyl-sn-glycerol (ditetradecanoyl, n-C14:0) + ATP => ADP + H+ + 1,2-ditetradecanoyl-sn-glycerol 3-phosphate  (cytosol)
   Genes: k141_63_55

32. CDP-diacylglycerol synthetase (n-C14:0) (DASYN140), EC 2.7.7.41
   CTP + H+ + 1,2-ditetradecanoyl-sn-glycerol 3-phosphate => CDP-1,2-ditetradecanoylglycerol + Diphosphate  (cytosol)
   Genes: k141_17_61 or k141_63_24

33. Phosphatidylglycerol synthase (n-C14:0) (PGSA140)
   CDP-1,2-ditetradecanoylglycerol + Glycerol 3-phosphate => CMP + H+ + Phosphatidylglycerophosphate (ditetradecanoyl, n-C14:0)  (cytosol)
   Genes: k141_63_65

34. Diacylglycerol kinase (n-C14:1) (DAGK141)
   1,2-Diacyl-sn-glycerol (ditetradec-7-enoyl, n-C14:1) + ATP => ADP + H+ + 1,2-ditetradec-7-enoyl-sn-glycerol 3-phosphate  (cytosol)

35. Diacylglycerol kinase (n-C16:0) (DAGK160), EC 2.7.1.107
   1,2-Diacyl-sn-glycerol (dihexadecanoyl, n-C16:0) + ATP => ADP + H+ + 1,2-dihexadecanoyl-sn-glycerol 3-phosphate  (cytosol)
   Genes: k141_63_55 or k141_85_12 or k141_9_19

36. CDP-diacylglycerol synthetase (n-C16:0) (DASYN160), EC 2.7.7.41
   CTP + H+ + 1,2-dihexadecanoyl-sn-glycerol 3-phosphate => CDP-1,2-dihexadecanoylglycerol + Diphosphate  (cytosol)
   Genes: k141_17_61 or k141_63_24

37. Phosphatidylglycerol synthase (n-C16:0) (PGSA160), EC 2.7.8.5
   CDP-1,2-dihexadecanoylglycerol + Glycerol 3-phosphate => CMP + H+ + Phosphatidylglycerophosphate (dihexadecanoyl, n-C16:0)  (cytosol)
   Genes: k141_63_65

38. Diacylglycerol kinase (n-C16:1) (DAGK161)
   1,2-Diacyl-sn-glycerol (dihexadec-9-enoyl, n-C16:1) + ATP => ADP + H+ + 1,2-dihexadec-9-enoyl-sn-glycerol 3-phosphate  (cytosol)
   Genes: k141_63_55

39. Diacylglycerol kinase (n-C18:0) (DAGK180)
   1,2-Diacyl-sn-glycerol (dioctadecanoyl, n-C18:0) + ATP => ADP + H+ + 1,2-dioctadecanoyl-sn-glycerol 3-phosphate  (cytosol)
   Genes: k141_63_55

40. CDP-diacylglycerol synthetase (n-C18:0) (DASYN180), EC 2.7.7.41
   CTP + H+ + 1,2-dioctadecanoyl-sn-glycerol 3-phosphate => CDP-1,2-dioctadecanoylglycerol + Diphosphate  (cytosol)
   Genes: k141_17_61 or k141_63_24

41. Phosphatidylglycerol synthase (n-C18:0) (PGSA180), EC 2.7.8.5
   CDP-1,2-dioctadecanoylglycerol + Glycerol 3-phosphate => CMP + H+ + Phosphatidylglycerophosphate (dioctadecanoyl, n-C18:0)  (cytosol)
   Genes: k141_63_65

42. Diacylglycerol kinase (n-C18:1) (DAGK181)
   1,2-Diacyl-sn-glycerol (dioctadec-11-enoyl, n-C18:1) + ATP => ADP + H+ + 1,2-dioctadec-11-enoyl-sn-glycerol 3-phosphate  (cytosol)
   Genes: k141_63_55

43. CDP-diacylglycerol synthetase (n-C18:1) (DASYN181), EC 2.7.7.41
   CTP + H+ + 1,2-dioctadec-11-enoyl-sn-glycerol 3-phosphate => CDP-1,2-dioctadec-11-enoylglycerol + Diphosphate  (cytosol)
   Genes: k141_17_61 or k141_63_24

44. Phosphatidylglycerol synthase (n-C18:1) (PGSA181), EC 2.7.8.5
   CDP-1,2-dioctadec-11-enoylglycerol + Glycerol 3-phosphate => CMP + H+ + Phosphatidylglycerophosphate (dioctadec-11-enoyl, n-C18:1)  (cytosol)
   Genes: k141_63_65

45. Glycerol 3 phosphate dehydrogenase  NAD (G3PD1ir), EC 1.1.1.8, 1.1.1.94
   Dihydroxyacetone phosphate + H+ + NADH <=> Glycerol 3-phosphate + NAD+  (cytosol)
   Genes: k141_17_16 or k141_59_7

46. Glycerol-3-phosphate acyltransferase (C12:0) (G3PAT120), EC 2.3.1.15
   Dodecanoyl-ACP (n-C12:0ACP) + Glycerol 3-phosphate => 1-dodecanoyl-sn-glycerol 3-phosphate + Acyl carrier protein  (cytosol)
   Genes: k141_17_74 or k141_17_75

47. Glycerol-3-phosphate acyltransferase (C14:1) (G3PAT141), EC 2.3.1.15
   Glycerol 3-phosphate + Cis-tetradec-7-enoyl-[acyl-carrier protein] (n-C14:1) => 1-tetradec-7-enoyl-sn-glycerol 3-phosphate + Acyl carrier protein  (cytosol)
   Genes: k141_17_75

48. Glycerol-3-phosphate acyltransferase (C16:1) (G3PAT161), EC 2.3.1.15
   Glycerol 3-phosphate + Cis-hexadec-9-enoyl-[acyl-carrier protein] (n-C16:1) => 1-hexadec-9-enoyl-sn-glycerol 3-phosphate + Acyl carrier protein  (cytosol)
   Genes: k141_17_74 or k141_17_75

49. Glycerophosphodiester phosphodiesterase (Glycerophosphoethanolamine) (GPDDA2), EC 3.1.4.2, 3.1.4.46
   Sn-Glycero-3-phosphoethanolamine + H2O => Ethanolamine + Glycerol 3-phosphate + H+  (cytosol)

50. Lysophospholipase L2 (2-acylglycerophosphoglycerol, n-C14:1) (LPLIPAL2G141)
   2-Acyl-sn-glycero-3-phosphoglycerol (n-C14:1) + H2O => Glycerophosphoglycerol + H+ + Tetradecenoate (n-C14:1)  (cytosol)

51. Glycerophosphodiester phosphodiesterase (Glycerophosphoglycerol) (GPDDA4), EC 3.1.4.46
   Glycerophosphoglycerol + H2O => Glycerol 3-phosphate + Glycerol + H+  (cytosol)

52. Lysophospholipase L2 (2-acylglycerophosphoglycerol, n-C16:1) (LPLIPAL2G161)
   2-Acyl-sn-glycero-3-phosphoglycerol (n-C16:1) + H2O => Glycerophosphoglycerol + H+ + Hexadecenoate (n-C16:1)  (cytosol)

53. Phosphatidate phosphatase (periplasmic, n-C12:0) (PAPA120pp)
   H2O + 1,2-didodecanoyl-sn-glycerol 3-phosphate => 1,2-Diacyl-sn-glycerol (didodecanoyl, n-C12:0) + Phosphate  (periplasm)

54. Phosphatidate phosphatase (periplasmic, n-C14:1) (PAPA141pp)
   H2O + 1,2-ditetradec-7-enoyl-sn-glycerol 3-phosphate => 1,2-Diacyl-sn-glycerol (ditetradec-7-enoyl, n-C14:1) + Phosphate  (periplasm)

55. Phosphatidate phosphatase (periplasmic, n-C16:1) (PAPA161pp)
   H2O + 1,2-dihexadec-9-enoyl-sn-glycerol 3-phosphate => 1,2-Diacyl-sn-glycerol (dihexadec-9-enoyl, n-C16:1) + Phosphate  (periplasm)

56. Phosphatidylglycerol phosphate phosphatase (periplasm, n-C14:0) (PGPP120pp), EC 3.1.3.27
   H2O + Phosphatidylglycerophosphate (didodecanoyl, n-C12:0) => Phosphatidylglycerol (didodecanoyl, n-C12:0) + Phosphate  (periplasm)

57. Phospholipase A2 (phosphatidylglycerol, n-C12:0) (periplasm) (PLIPA2G120pp)
   H2O + Phosphatidylglycerol (didodecanoyl, n-C12:0) => 1-Acyl-sn-glycero-3-phosphoglycerol (n-C12:0) + Dodecanoate (n-C12:0) + H+  (periplasm)

58. Lysophospholipase L1 (2-acylglycerophosphoglycerol, n-C12:0) (periplasm) (LPLIPAL1G120pp)
   1-Acyl-sn-glycero-3-phosphoglycerol (n-C12:0) + H2O => Dodecanoate (n-C12:0) + Glycerophosphoglycerol + H+  (periplasm)

59. Glycerophosphodiester phosphodiesterase (Glycerophosphoglycerol) (GPDDA4pp), EC 3.1.4.46
   Glycerophosphoglycerol + H2O => Glycerol 3-phosphate + Glycerol + H+  (periplasm)

60. Cardiolipin synthase (periplasmic, n-C14:0) (CLPNS140pp)
   2 Phosphatidylglycerol (ditetradecanoyl, n-C14:0) <=> Cardiolipin (tetratetradecanoyl, n-C14:0) + Glycerol  (periplasm)

61. Cardiolipin hydrolase (periplasm, n-C14:0) (CLPNH140pp)
   Cardiolipin (tetratetradecanoyl, n-C14:0) + H2O => H+ + 1,2-ditetradecanoyl-sn-glycerol 3-phosphate + Phosphatidylglycerol (ditetradecanoyl, n-C14:0)  (periplasm)

62. Phosphatidate phosphatase (periplasmic, n-C14:0) (PAPA140pp)
   H2O + 1,2-ditetradecanoyl-sn-glycerol 3-phosphate => 1,2-Diacyl-sn-glycerol (ditetradecanoyl, n-C14:0) + Phosphate  (periplasm)

63. Phospholipase A1 (phosphatidylglycerol, n-C14:0) (periplasm) (PLIPA1G140pp)
   H2O + Phosphatidylglycerol (ditetradecanoyl, n-C14:0) => 2-Acyl-sn-glycero-3-phosphoglycerol (n-C14:0) + H+ + Tetradecanoate (n-C14:0)  (periplasm)

64. Cardiolipin synthase (periplasmic, n-C16:0) (CLPNS160pp)
   2 Phosphatidylglycerol (dihexadecanoyl, n-C16:0) <=> Cardiolipin (tetrahexadecanoyl, n-C16:0) + Glycerol  (periplasm)

65. Cardiolipin hydrolase (periplasm, n-C16:0) (CLPNH160pp)
   Cardiolipin (tetrahexadecanoyl, n-C16:0) + H2O => H+ + 1,2-dihexadecanoyl-sn-glycerol 3-phosphate + Phosphatidylglycerol (dihexadecanoyl, n-C16:0)  (periplasm)

66. Phosphatidate phosphatase (periplasmic, n-C16:0) (PAPA160pp), EC 3.1.3.4
   H2O + 1,2-dihexadecanoyl-sn-glycerol 3-phosphate => 1,2-Diacyl-sn-glycerol (dihexadecanoyl, n-C16:0) + Phosphate  (periplasm)

67. Phospholipase A1 (phosphatidylglycerol, n-C16:0) (periplasm) (PLIPA1G160pp)
   H2O + Phosphatidylglycerol (dihexadecanoyl, n-C16:0) => 2-Acyl-sn-glycero-3-phosphoglycerol (n-C16:0) + H+ + Hexadecanoate (n-C16:0)  (periplasm)

68. Cardiolipin synthase (periplasmic, n-C18:0) (CLPNS180pp)
   2 Phosphatidylglycerol (dioctadecanoyl, n-C18:0) <=> Cardiolipin (tetraoctadecanoyl, n-C18:0) + Glycerol  (periplasm)

69. Cardiolipin hydrolase (periplasm, n-C18:0) (CLPNH180pp)
   Cardiolipin (tetraoctadecanoyl, n-C18:0) + H2O => H+ + 1,2-dioctadecanoyl-sn-glycerol 3-phosphate + Phosphatidylglycerol (dioctadecanoyl, n-C18:0)  (periplasm)

70. Phosphatidate phosphatase (periplasmic, n-C18:0) (PAPA180pp)
   H2O + 1,2-dioctadecanoyl-sn-glycerol 3-phosphate => 1,2-Diacyl-sn-glycerol (dioctadecanoyl, n-C18:0) + Phosphate  (periplasm)

71. Phospholipase A1 (phosphatidylglycerol, n-C18:0) (periplasm) (PLIPA1G180pp)
   H2O + Phosphatidylglycerol (dioctadecanoyl, n-C18:0) => 2-Acyl-sn-glycero-3-phosphoglycerol (n-C18:0) + H+ + Octadecanoate (n-C18:0)  (periplasm)

72. Cardiolipin synthase (periplasmic, n-C18:1) (CLPNS181pp)
   2 Phosphatidylglycerol (dioctadec-11-enoyl, n-C18:1) <=> Cardiolipin (tetraoctadec-11-enoyl, n-C18:1) + Glycerol  (periplasm)

73. Cardiolipin hydrolase (periplasm, n-C18:1) (CLPNH181pp)
   Cardiolipin (tetraoctadec-11-enoyl, n-C18:1) + H2O => H+ + 1,2-dioctadec-11-enoyl-sn-glycerol 3-phosphate + Phosphatidylglycerol (dioctadec-11-enoyl, n-C18:1)  (periplasm)

74. Phosphatidate phosphatase (periplasmic, n-C18:1) (PAPA181pp)
   H2O + 1,2-dioctadec-11-enoyl-sn-glycerol 3-phosphate => 1,2-Diacyl-sn-glycerol (dioctadec-11-enoyl, n-C18:1) + Phosphate  (periplasm)

75. Phospholipase A1 (phosphatidylglycerol, n-C18:1) (periplasm) (PLIPA1G181pp)
   H2O + Phosphatidylglycerol (dioctadec-11-enoyl, n-C18:1) => 2-Acyl-sn-glycero-3-phosphoglycerol (n-C18:1) + H+ + Octadecenoate (n-C18:1)  (periplasm)

76. Phosphatidylglycerol phosphate phosphatase (periplasm, n-C14:0) (PGPP140pp)
   H2O + Phosphatidylglycerophosphate (ditetradecanoyl, n-C14:0) => Phosphatidylglycerol (ditetradecanoyl, n-C14:0) + Phosphate  (periplasm)

77. Phosphatidylglycerol phosphate phosphatase (periplasm, n-C14:1) (PGPP141pp)
   H2O + Phosphatidylglycerophosphate (ditetradec-7-enoyl, n-C14:1) => Phosphatidylglycerol (ditetradec-7-enoyl, n-C14:1) + Phosphate  (periplasm)

78. Phospholipase A1 (phosphatidylglycerol, n-C14:1) (periplasm) (PLIPA1G141pp)
   H2O + Phosphatidylglycerol (ditetradec-7-enoyl, n-C14:1) => 2-Acyl-sn-glycero-3-phosphoglycerol (n-C14:1) + H+ + Tetradecenoate (n-C14:1)  (periplasm)

79. Phosphatidylglycerol phosphate phosphatase (periplasm, n-C16:0) (PGPP160pp), EC 3.1.3.27
   H2O + Phosphatidylglycerophosphate (dihexadecanoyl, n-C16:0) => Phosphatidylglycerol (dihexadecanoyl, n-C16:0) + Phosphate  (periplasm)

80. Phosphatidylglycerol phosphate phosphatase (periplasm, n-C16:1) (PGPP161pp), EC 3.1.3.27
   H2O + Phosphatidylglycerophosphate (dihexadec-9-enoyl, n-C16:1) => Phosphatidylglycerol (dihexadec-9-enoyl, n-C16:1) + Phosphate  (periplasm)

81. Phospholipase A1 (phosphatidylglycerol, n-C16:1) (periplasm) (PLIPA1G161pp)
   H2O + Phosphatidylglycerol (dihexadec-9-enoyl, n-C16:1) => 2-Acyl-sn-glycero-3-phosphoglycerol (n-C16:1) + H+ + Hexadecenoate (n-C16:1)  (periplasm)

82. Phosphatidylglycerol phosphate phosphatase (periplasm, n-C18:0) (PGPP180pp), EC 3.1.3.27
   H2O + Phosphatidylglycerophosphate (dioctadecanoyl, n-C18:0) => Phosphatidylglycerol (dioctadecanoyl, n-C18:0) + Phosphate  (periplasm)

83. Phosphatidylglycerol phosphate phosphatase (periplasm, n-C18:1) (PGPP181pp), EC 3.1.3.27
   H2O + Phosphatidylglycerophosphate (dioctadec-11-enoyl, n-C18:1) => Phosphatidylglycerol (dioctadec-11-enoyl, n-C18:1) + Phosphate  (periplasm)

84. Phospholipase A1 (phosphatidylethanolamine, n-C12:0) (periplasm) (PLIPA1E120pp)
   H2O + Phosphatidylethanolamine (didodecanoyl, n-C12:0) => 2-Acyl-sn-glycero-3-phosphoethanolamine (n-C12:0) + Dodecanoate (n-C12:0) + H+  (periplasm)

85. Phospholipase A1 (phosphatidylethanolamine, n-C14:1) (periplasm) (PLIPA1E141pp)
   H2O + Phosphatidylethanolamine (ditetradec-7-enoyl, n-C14:1) => 2-Acyl-sn-glycero-3-phosphoethanolamine (n-C14:1) + H+ + Tetradecenoate (n-C14:1)  (periplasm)

86. Phospholipase A1 (phosphatidylethanolamine, n-C16:1) (periplasm) (PLIPA1E161pp)
   H2O + Phosphatidylethanolamine (dihexadec-9enoyl, n-C16:1) => 2-Acyl-sn-glycero-3-phosphoethanolamine (n-C16:1) + H+ + Hexadecenoate (n-C16:1)  (periplasm)

Genes: k141_17_74, k141_17_75, k141_59_12, k141_26_36, k141_59_8, k141_7_15, k141_63_55, k141_85_12, k141_9_19, k141_17_61, k141_63_24, k141_17_16, k141_59_7, k141_63_65